2702.479 (emmamglass/bacterialvaginosis_interactions): Tyrosine metabolism
Organism: Gardnerella vaginalis
5 reactions and 4 genes.
The model file names no subsystems; reactions are grouped by the subsystem or pathway that their identifiers have in BiGG, VMH, KEGG or MetaCyc, so a group may be only a fragment of its pathway.
Identifiers like aad:TC41_0457 are KEGG genes, often of other species, which seem to stand in for this genome's matching genes.

- 5-Carboxy-2-oxohept-3-enedioate + H+ → 2-Hydroxyhepta-2,4-dienedioate + CO2 in the cytosol. 5-Oxopent-3-ene-1,2,5-tricarboxylate carboxy-lyase (EC 4.1.1.68), encoded by aad:TC41_0457.
- 2-Oxohept-3-enedioate ⇌ 2-Hydroxyhepta-2,4-dienedioate in the cytosol. rxn02885 (EC 5.3.2.M1, 5.3.3.-), encoded by aad:TC41_0457.
- p-hydroxyphenylpyruvate → 4-Hydroxy-enol-phenylpyruvate in the cytosol. 3-(4-Hydroxyphenyl)pyruvate keto-enol-isomerase (EC 5.3.2.1), encoded by nop:Nos7524_1812.
- 3,4-Dihydroxymandelaldehyde + NADH + H+ ⇌ 3,4-Dihydroxyphenylethyleneglycol + NAD in the cytosol. 3,4-Dihydroxyphenylglycolaldehyde Reductase (EC 1.1.1.1), encoded by gvg:HMPREF0421_21285.
- L-Dopa + O2 → 4-(L-Alanin-3-yl)-2-hydroxy-cis,cis-muconate 6-semialdehyde + H+ in the cytosol. 3,4-Dihydroxy-L-Phenylalanine:Oxygen 4,5-Oxidoreductase (Recyclizing) (EC 1.13.11.-, 1.13.11.29), encoded by mtv:RVBD_0781.

Genes: aad:TC41_0457, nop:Nos7524_1812, gvg:HMPREF0421_21285, mtv:RVBD_0781